EMBL GEMs Kurthia senegalensis type strain JC8E: genome-scale metabolic model of Kurthia senegalensis type strain JC8E
Built automatically with CarveMe from the RefSeq genome (Machado et al. 2018, PMID 30192979).

The model has 1328 reactions, 927 metabolites and 624 genes. Metabolites by compartment: cytosol 624, extracellular space 161, periplasm 142.
The model file names no subsystems; reactions are grouped by the subsystem or pathway that their identifiers have in BiGG, VMH, KEGG or MetaCyc, so a group may be only a fragment of its pathway.

Subsystems (reactions, genes):
- Exchange and demand reactions: 159, 0
- Transport, Inner Membrane: 91, 33
- Nucleotide Salvage Pathway: 91, 55
- Cofactor and Prosthetic Group Biosynthesis: 89, 78
- Transport: 81, 91
- Glycerophospholipid metabolism: 72, 11
- Transport, Outer Membrane Porin: 69, 1
- Alternate Carbon Metabolism: 56, 49
- Cell Envelope Biosynthesis: 53, 21
- Transport, extracellular: 47, 34
- Membrane Lipid Metabolism: 42, 16
- Arginine and proline metabolism: 28, 20
- Murein Recycling: 21, 8
- Tyrosine, Tryptophan, and Phenylalanine Metabolism: 21, 20
- Methionine Metabolism: 20, 11
- Amino acids and related molecules: 19, 16
- Valine, leucine, and isoleucine metabolism: 18, 12
- Transport, Outer Membrane: 18, 1
- Inorganic Ion Transport and Metabolism: 18, 8
- Purine and Pyrimidine Biosynthesis: 17, 18
- Reactions with no subsystem: 17, 15
- Glycolysis / Gluconeogenesis: 13, 16
- Cysteine Metabolism: 12, 14
- Threonine and Lysine Metabolism: 12, 12
- Murein Biosynthesis: 12, 7
- Glycine and Serine Metabolism: 11, 9
- Histidine metabolism: 11, 8
- Folate Metabolism: 11, 7
- Oxidative Phosphorylation: 11, 15
- Citric Acid Cycle: 9, 14
- Nucleotides and nucleic acids: 9, 6
- 4 hydroxyphenylacetate catabolism: 7, 1
- Carbohydrates and related molecules: 7, 8
- Lipids: 6, 7
- Alanine and Aspartate Metabolism: 6, 7
- Pentose phosphate pathway: 6, 5
- Vitamins and Cofactor Biosynthesis: 5, 3
- Amino Acid Metabolism: 5, 3
- Anaplerotic Reactions: 5, 5
- Nitrogen metabolism: 5, 1
- Sulfur metabolism: 4, 2
- Glycine, serine and threonine metabolism: 4, 2
- Pyrimidine metabolism: 4, 3
- Valine, leucine and isoleucine degradation: 4, 5
- Fatty Acid Metabolism: 4, 0
- Glutamate metabolism: 4, 5
- Fatty Acid Degradation: 3, 7
- Butanoate metabolism: 3, 2
- Nucleotide Metabolism: 3, 3
- TCA cycle: 3, 3
- Glycerolipid metabolism: 3, 5
- Purine metabolism: 3, 2
- Membrane bioenergetics: 3, 7
- Fatty acid activation: 3, 2
- Phosphate and sulfur: 3, 2
- Glyoxylate and dicarboxylate metabolism: 3, 4
- Glyoxylate Metabolism: 3, 1
- Methylglyoxal Metabolism: 3, 4
- Glycine, serine, alanine, and threonine metabolism: 3, 2
- PHAs Metabolism: 2, 0
- Nucleotides: 2, 2
- Pyruvate metabolism: 2, 2
- 1 2 Propanediol Catabolism: 2, 0
- ATP-driven transport: 2, 8
- Aromatic Compound degradation: 2, 0
- Riboflavin metabolism: 2, 3
- Fructose and mannose metabolism: 2, 2
- Energy Metabolism: 2, 0
- Biomass and maintenance functions: 2, 4
- Respiration: 2, 2
- Ubiquinone and other terpenoid-quinone biosynthesis: 1, 1
- Benzoate degradation: 1, 1
- Urea cycle and metabolism of amino groups: 1, 1
- Vitamins & Cofactor Biosynthesis: 1, 1
- Alternate Carbon, Butanediol Metabolism: 1, 3
- Purine metabolism (De novo): 1, 2
- Stickland Reaction: 1, 1
- Redox Metabolism: 1, 1
- Folate biosynthesis: 1, 1
- Methane metabolism: 1, 2
- One carbon pool by folate: 1, 2
- Calvin cycle/Pentose phosphate pathway: 1, 0
- Glutathione metabolism: 1, 1
- Tyrosine metabolism: 1, 1
- Channel-type facilitator: 1, 6
- Anaplerotic Pathway: 1, 0
- Inositol phosphate metabolism: 1, 0
- Wood Ljungadhl Pathway: 1, 0
- Other: 1, 0
- Central Metabolism: 1, 2
- NAD Metabolism: 1, 2
- Propanoate metabolism: 1, 2
- Pentose and glucuronate interconversions: 1, 0
- Secondary transporters: 1, 0
- Alanine, aspartate and glutamate metabolism: 1, 1
- Oxidoreduction of electron transfer metabolites: 1, 1
- SUCC transport: 1, 1
- Cofactor and Prosthetic Group Metabolism: 1, 5
- Thiamine metabolism: 1, 0
- Tryptophan metabolism: 1, 2
- Aminosugar metabolism: 1, 0
- UREA CYCLE: 1, 0
- Aromatic Compounds Degradation, Toluene Pathway: 1, 0

Biomass reaction Biomass reaction: 0.000215957 10-Formyltetrahydrofolate + 0.497466 L-Alanine + 0.000215957 S-Adenosyl-L-methionine + 0.286451 L-Arginine + 0.233442 L-Asparagine + 0.233442 L-Aspartate + 52.4155 ATP + 0.00504062 Calcium + 0.00504062 Chloride + 0.000557809 Coenzyme A + 9.68419e-05 Co2+ + 0.129292 CTP + 0.000686609 Cu2+ + 0.0886878 L-Cysteine + 0.0253397 DATP + 0.0261638 DCTP + 0.0261638 DGTP + 0.0253397 DTTP + 0.000215957 Flavin adenine dinucleotide oxidized + 0.00650293 Fe2+ + 0.00756142 Fe3+ + 0.254849 L-Glutamine + 0.254849 L-Glutamate + 0.59329 Glycine + 0.208303 GTP + 47.0666 H2O + 0.0917461 L-Histidine + 0.281354 L-Isoleucine + 0.189029 Potassium + 0.436303 L-Leucine + 0.332324 L-Lysine + 0.148832 L-Methionine + 0.00840103 Magnesium + 0.000215957 5,10-Methylenetetrahydrofolate + 0.000669178 Mn2+ + 9.68419e-05 Menaquinol 8 + 0.00177318 Nicotinamide adenine dinucleotide + 0.000432883 Nicotinamide adenine dinucleotide phosphate + 0.179414 L-Phenylalanine + 0.214074 L-Proline + 0.000215957 Pyridoxal 5'-phosphate + 0.000215957 Riboflavin + 0.208977 L-Serine + 0.004201 Sulfate + 0.000215957 5,6,7,8-Tetrahydrofolate + 0.000215957 Thiamine diphosphate + 0.245675 L-Threonine + 0.0550478 L-Tryptophan + 0.133541 L-Tyrosine + 0.0968419 Undecaprenyl-diphospho-N-acetylmuramoyl-(N-acetylglucosamine)-L-ala-D-glu-meso-2,6-diaminopimeloyl-D-ala-D-ala + 0.139553 UTP + 0.409798 L-Valine + 0.000330231 Zinc => 52.2462 ADP + 52.2462 H+ + 52.242 Phosphate + 0.749462 Diphosphate